Shewanella_baltica_S4_bc04__testmultiplegenomes_RAST_fbamodel_SEED_model (TheMEMOLab/SalmonMicrobialGenomeAtlas_SMGA): Alanine, aspartate and glutamate metabolism
Organism: Shewanella baltica
20 reactions and 56 genes.
The model file names no subsystems; reactions are grouped by the subsystem or pathway that their identifiers have in BiGG, VMH, KEGG or MetaCyc, so a group may be only a fragment of its pathway.

- H2O + NADP + 4-Oxobutanoate -> NADPH + Succinate + 2 H+ in the cytosol_0. Succinate-semialdehyde:NADP+ oxidoreductase (EC 1.2.1.16, 1.2.1.79), encoded by Shewanella_baltica_S4_bc04__testmultiplegenomes.RAST.CDS.4334.
- L-Alanine + Glyoxalate <-> Pyruvate + Glycine in the cytosol_0. L-Alanine:glyoxylate aminotransferase (EC 2.6.1.44), encoded by Shewanella_baltica_S4_bc04__testmultiplegenomes.RAST.CDS.516.
- 2-Oxoglutarate + L-Alanine <-> Pyruvate + L-Glutamate in the cytosol_0. L-Alanine:2-oxoglutarate aminotransferase (EC 2.6.1.2), encoded by Shewanella_baltica_S4_bc04__testmultiplegenomes.RAST.CDS.3019.
- H2O + NAD + L-Alanine <-> NADH + NH3 + Pyruvate + H+ in the cytosol_0. L-Alanine:NAD+ oxidoreductase (deaminating) (EC 1.4.1.1), encoded by Shewanella_baltica_S4_bc04__testmultiplegenomes.RAST.CDS.2924.
- L-Glutamine + D-fructose-6-phosphate <-> L-Glutamate + D-Glucosamine phosphate in the cytosol_0. L glutamine D fructose 6 phosphate isomerase deaminating (EC 2.6.1.16), encoded by Shewanella_baltica_S4_bc04__testmultiplegenomes.RAST.CDS.5944 or Shewanella_baltica_S4_bc04__testmultiplegenomes.RAST.CDS.5943.
- H2O + NAD + L-Glutamate <-> NADH + NH3 + 2-Oxoglutarate + H+ in the cytosol_0. L-Glutamate:NAD+ oxidoreductase (deaminating) (EC 1.4.1.2, 1.4.1.3, 1.4.1.4), encoded by Shewanella_baltica_S4_bc04__testmultiplegenomes.RAST.CDS.2625 or Shewanella_baltica_S4_bc04__testmultiplegenomes.RAST.CDS.2624 or Shewanella_baltica_S4_bc04__testmultiplegenomes.RAST.CDS.2626.
- H2O + NADP + L-Glutamate <-> NADPH + NH3 + 2-Oxoglutarate + H+ in the cytosol_0. L-Glutamate:NADP+ oxidoreductase (deaminating) (EC 1.4.1.3, 1.4.1.4), encoded by (Shewanella_baltica_S4_bc04__testmultiplegenomes.RAST.CDS.1843 or Shewanella_baltica_S4_bc04__testmultiplegenomes.RAST.CDS.5405 or Shewanella_baltica_S4_bc04__testmultiplegenomes.RAST.CDS.457 or Shewanella_baltica_S4_bc04__testmultiplegenomes.RAST.CDS.5530 or Shewanella_baltica_S4_bc04__testmultiplegenomes.RAST.CDS.4261 or Shewanella_baltica_S4_bc04__testmultiplegenomes.RAST.CDS.5643 or Shewanella_baltica_S4_bc04__testmultiplegenomes.RAST.CDS.3651 or Shewanella_baltica_S4_bc04__testmultiplegenomes.RAST.CDS.1365 or Shewanella_baltica_S4_bc04__testmultiplegenomes.RAST.CDS.456 or Shewanella_baltica_S4_bc04__testmultiplegenomes.RAST.CDS.5406 or Shewanella_baltica_S4_bc04__testmultiplegenomes.RAST.CDS.5644 or Shewanella_baltica_S4_bc04__testmultiplegenomes.RAST.CDS.2479 or Shewanella_baltica_S4_bc04__testmultiplegenomes.RAST.CDS.1035 or Shewanella_baltica_S4_bc04__testmultiplegenomes.RAST.CDS.4262 or Shewanella_baltica_S4_bc04__testmultiplegenomes.RAST.CDS.4263) or Shewanella_baltica_S4_bc04__testmultiplegenomes.RAST.CDS.4264.
- 2-Oxoglutarate + L-Aspartate <-> L-Glutamate + Oxaloacetate in the cytosol_0. L-Aspartate:2-oxoglutarate aminotransferase (EC 2.6.1.1), encoded by (Shewanella_baltica_S4_bc04__testmultiplegenomes.RAST.CDS.2991 or Shewanella_baltica_S4_bc04__testmultiplegenomes.RAST.CDS.2992) or (Shewanella_baltica_S4_bc04__testmultiplegenomes.RAST.CDS.4584 or Shewanella_baltica_S4_bc04__testmultiplegenomes.RAST.CDS.2707 or Shewanella_baltica_S4_bc04__testmultiplegenomes.RAST.CDS.2992 or Shewanella_baltica_S4_bc04__testmultiplegenomes.RAST.CDS.4583 or Shewanella_baltica_S4_bc04__testmultiplegenomes.RAST.CDS.4585 or Shewanella_baltica_S4_bc04__testmultiplegenomes.RAST.CDS.2833 or Shewanella_baltica_S4_bc04__testmultiplegenomes.RAST.CDS.2706 or Shewanella_baltica_S4_bc04__testmultiplegenomes.RAST.CDS.2991).
- ATP + NH3 + L-Glutamate -> ADP + Phosphate + L-Glutamine + H+ in the cytosol_0. L-Glutamate:ammonia ligase (ADP-forming) (EC 6.3.1.2), encoded by Shewanella_baltica_S4_bc04__testmultiplegenomes.RAST.CDS.3014 or Shewanella_baltica_S4_bc04__testmultiplegenomes.RAST.CDS.3015 or Shewanella_baltica_S4_bc04__testmultiplegenomes.RAST.CDS.5483 or Shewanella_baltica_S4_bc04__testmultiplegenomes.RAST.CDS.3016.
- H2O + ATP + L-Aspartate + L-Glutamine -> PPi + AMP + L-Glutamate + 2 H+ + L-Asparagine in the cytosol_0. L-aspartate:L-glutamine amido-ligase (AMP-forming) (EC 6.3.5.4), encoded by Shewanella_baltica_S4_bc04__testmultiplegenomes.RAST.CDS.3505.
- L-Glutamate + H+ -> CO2 + GABA in the cytosol_0. L glutamate 1 carboxy lyase 4 aminobutanoate forming (EC 4.1.1.15), encoded by Shewanella_baltica_S4_bc04__testmultiplegenomes.RAST.CDS.3781.
- NADP + 2 L-Glutamate <-> NADPH + 2-Oxoglutarate + L-Glutamine + H+ in the cytosol_0. L-Glutamate:NADP+ oxidoreductase (transaminating) (EC 1.4.1.13), encoded by Shewanella_baltica_S4_bc04__testmultiplegenomes.RAST.CDS.4264 and (Shewanella_baltica_S4_bc04__testmultiplegenomes.RAST.CDS.456 or Shewanella_baltica_S4_bc04__testmultiplegenomes.RAST.CDS.1365 or Shewanella_baltica_S4_bc04__testmultiplegenomes.RAST.CDS.5406 or Shewanella_baltica_S4_bc04__testmultiplegenomes.RAST.CDS.1035 or Shewanella_baltica_S4_bc04__testmultiplegenomes.RAST.CDS.5644 or Shewanella_baltica_S4_bc04__testmultiplegenomes.RAST.CDS.2479 or Shewanella_baltica_S4_bc04__testmultiplegenomes.RAST.CDS.4262 or Shewanella_baltica_S4_bc04__testmultiplegenomes.RAST.CDS.4263 or Shewanella_baltica_S4_bc04__testmultiplegenomes.RAST.CDS.5405 or Shewanella_baltica_S4_bc04__testmultiplegenomes.RAST.CDS.1843 or Shewanella_baltica_S4_bc04__testmultiplegenomes.RAST.CDS.4261 or Shewanella_baltica_S4_bc04__testmultiplegenomes.RAST.CDS.5530 or Shewanella_baltica_S4_bc04__testmultiplegenomes.RAST.CDS.3651 or Shewanella_baltica_S4_bc04__testmultiplegenomes.RAST.CDS.5643 or Shewanella_baltica_S4_bc04__testmultiplegenomes.RAST.CDS.457).
- H2O + L-Glutamine -> NH3 + L-Glutamate in the cytosol_0. L-Glutamine amidohydrolase (EC 3.5.1.2, 3.5.1.38, 6.3.5.4), encoded by Shewanella_baltica_S4_bc04__testmultiplegenomes.RAST.CDS.4117 or Shewanella_baltica_S4_bc04__testmultiplegenomes.RAST.CDS.1358 or Shewanella_baltica_S4_bc04__testmultiplegenomes.RAST.CDS.1357.
- H2O + L-Asparagine -> NH3 + L-Aspartate in the cytosol_0. L-Asparagine amidohydrolase (EC 3.5.1.1, 3.5.1.38), encoded by Shewanella_baltica_S4_bc04__testmultiplegenomes.RAST.CDS.2810 or Shewanella_baltica_S4_bc04__testmultiplegenomes.RAST.CDS.2809.
- H2O + O2 + L-Aspartate -> NH3 + H2O2 + Oxaloacetate in the cytosol_0. L-Aspartic acid:oxygen oxidoreductase (deaminating) (EC 1.4.3.16, 1.4.3.2), encoded by Shewanella_baltica_S4_bc04__testmultiplegenomes.RAST.CDS.4239.
- ATP + L-Aspartate + Citrulline -> PPi + AMP + 2 H+ + L-Argininosuccinate in the cytosol_0. L-Citrulline:L-aspartate ligase (AMP-forming) (EC 6.3.4.5), encoded by Shewanella_baltica_S4_bc04__testmultiplegenomes.RAST.CDS.403 or Shewanella_baltica_S4_bc04__testmultiplegenomes.RAST.CDS.404.
- L-Argininosuccinate <-> L-Arginine + Fumarate in the cytosol_0. 2 Nomega L argininosuccinate arginine lyase fumarate forming (EC 4.3.2.1), encoded by Shewanella_baltica_S4_bc04__testmultiplegenomes.RAST.CDS.405 or Shewanella_baltica_S4_bc04__testmultiplegenomes.RAST.CDS.406.
- H2O + NAD + 4-Oxobutanoate -> NADH + Succinate + 2 H+ in the cytosol_0. Succinate-semialdehyde:NAD+ oxidoreductase (EC 1.2.1.16, 1.2.1.24), encoded by Shewanella_baltica_S4_bc04__testmultiplegenomes.RAST.CDS.4591 or Shewanella_baltica_S4_bc04__testmultiplegenomes.RAST.CDS.4592.
- H2O + 2 ATP + CO2 + NH3 -> 2 ADP + Phosphate + 3 H+ + Carbamoylphosphate in the cytosol_0. Carbon dioxide ammonia ligase ADP forming carbamate phosphorylating (EC 6.3.4.16, 6.3.4.16-), encoded by Shewanella_baltica_S4_bc04__testmultiplegenomes.RAST.CDS.1587 or Shewanella_baltica_S4_bc04__testmultiplegenomes.RAST.CDS.1586.
- 2 H2O + NADP + 1-Pyrroline-5-carboxylate -> NADPH + L-Glutamate + H+ in the cytosol_0. S 1 pyrroline 5 carboxylate NADP plus oxidoreductase (EC 1.5.1.12), encoded by Shewanella_baltica_S4_bc04__testmultiplegenomes.RAST.CDS.4743 or Shewanella_baltica_S4_bc04__testmultiplegenomes.RAST.CDS.4741 or Shewanella_baltica_S4_bc04__testmultiplegenomes.RAST.CDS.4742.